Methane metabolism in Staphylococcus saprophyticus subsp. saprophyticus ATCC 15305 = NCTC 7292
Subsystem of 342451.11 (emmamglass/PATHGENN), a genome-scale metabolic model of Staphylococcus saprophyticus subsp. saprophyticus ATCC 15305 = NCTC 7292. It holds 12 reactions and 14 genes.
The model file names no subsystems; reactions are grouped by the subsystem or pathway that their identifiers have in BiGG, VMH, KEGG or MetaCyc, so a group may be only a fragment of its pathway.
Identifiers like ssp:SSP0771 are KEGG genes, often of other species, which seem to stand in for this genome's matching genes.

1. 5,10-methylenetetrahydromethanopterin:glycine hydroxymethyltransferase, EC 2.1.2.-, 2.1.2.1
   H4MPT + L-Serine <-> 5,10-Methylenetetrahydromethanopterin + H2O + Glycine  (cytosol)
   Genes: ssp:SSP0771

2. D-Arabino-Hex-3-Ulose-6-Phosphate Isomerase, EC 5.3.1.27
   D-arabino-6-Phospho-hex-3-ulose <-> D-fructose-6-phosphate  (cytosol)
   Genes: ssp:SSP2147 or mmil:sm9_2187 or ssp:SSP1618

3. Fructose-1,6-Bisphosphatase, Putative / D-Fructose-1,6-Bisphosphate 1-Phosphohydrolase, Putative / Fbpase, Putative, EC 3.1.3.11
   H2O + D-fructose-1,6-bisphosphate <-> Phosphate + D-fructose-6-phosphate  (cytosol)
   Genes: ssp:SSP0398

4. Phosphofructokinase, EC 2.7.1.11
   ATP + D-fructose-6-phosphate <-> ADP + H+ + D-fructose-1,6-bisphosphate  (cytosol)
   Genes: seqo:SE1039_15180

5. Fructose-Bisphosphate Aldolase, Putative, EC 4.1.2.13
   Glycerone-phosphate + Glyceraldehyde3-phosphate <-> D-fructose-1,6-bisphosphate  (cytosol)
   Genes: ssp:SSP0191 or ssp:SSP0759

6. Methylamine:L-glutamate N-methyltransferase, EC 2.1.1.21
   Methanamine + L-Glutamate <-> N-Methyl-L-glutamate + NH3  (cytosol)
   Genes: gah:GAH_01669

7. RXN-2962, EC 1.-.-.-, 1.1.1.284
   S-(Hydroxymethyl)glutathione + NAD <-> NADH + H+ + S-Formylglutathione  (cytosol)
   Genes: ssp:SSP1623

8. S-FORMYLGLUTATHIONE-HYDROLASE-RXN, EC 3.1.2.12
   S-Formylglutathione + H2O <-> GSH + Formate + H+  (cytosol)
   Genes: pln:Plano_1676

9. rxn07849, EC 1.2.99.5
   Formylmethanofuran + H2O <-> Methanofuran + Formate  (cytosol)
   Genes: mhi:Mhar_0798

10. (2S)-Lactyl-2-Diphospho-5'-Guanosine:7,8-Didemethyl-8-Hydroxy-5-Deazariboflavin Lactylphosphotransferase, EC 2.7.8.28
   7,8-didemethyl-8-hydroxy-5-deazariboflavin + lactyl-(2)-diphospho-(5')-guanosine -> 10-[(2S,3S,4R)-5-{[(1S)-1-carboxylatoethyl phosphonato]oxy}-2,3,4-trihydroxypentyl]-8-hydroxy- 2,4-dioxo-2H,3H,4H,10H-pyrimido[4,5-b]quinolin-3-ide + H+ + GMP  (cytosol)
   Genes: mfv:Mfer_0319

11. L-glutamate:coenzyme F420-0 ligase (GDP-forming), EC 6.3.2.31
   L-Glutamate + GTP + 10-[(2S,3S,4R)-5-{[(1S)-1-carboxylatoethyl phosphonato]oxy}-2,3,4-trihydroxypentyl]-8-hydroxy- 2,4-dioxo-2H,3H,4H,10H-pyrimido[4,5-b]quinolin-3-ide -> Coenzyme F420-1 + Phosphate + GDP + H+  (cytosol)
   Genes: kphy:AOZ06_48155

12. L-glutamate:coenzyme F420-1 ligase (GDP-forming), EC 6.3.2.34
   Coenzyme F420-1 + L-Glutamate + GTP -> Coenzyme F420 + Phosphate + GDP + H+  (cytosol)
   Genes: kphy:AOZ06_48155